Carbon metabolism - Anseongella ginsenosidimutans
KEGG pathway agd01200
Organism: Anseongella ginsenosidimutans (Prokaryotes > Bacteria > Bacteroidota > Anseongella)
The steps and any description are KEGG's general ones. This genome's genes are matched to them by orthology.
Class: Pathway map

Carbon metabolism is the most basic aspect of life. This map presents an overall view of central carbon metabolism, where the number of carbons is shown for each compound denoted by a circle, excluding a cofactor (CoA, CoM, THF, or THMPT) that is replaced by an asterisk. The map contains carbon utilization pathways of glycolysis (map00010), pentose phosphate pathway (map00030), and citrate cycle (map00020), and six known carbon fixation pathways (map00710 and map00720) as well as some pathways of methane metabolism (map00680). The six carbon fixation pathways are: (1) reductive pentose phosphate cycle (Calvin cycle) in plants and cyanobacteria that perform oxygenic photosynthesis, (2) reductive citrate cycle in photosynthetic green sulfur bacteria and some chemolithoautotrophs, (3) 3-hydroxypropionate bi-cycle in photosynthetic green nonsulfur bacteria, two variants of 4-hydroxybutyrate pathways in Crenarchaeota called (4) hydroxypropionate-hydroxybutyrate cycle and (5) dicarboxylate-hydroxybutyrate cycle, and (6) reductive acetyl-CoA pathway in methanogenic bacteria.

Glycolysis (Embden-Meyerhof pathway), glucose => pyruvate (module M00001, complete in this genome)
1) alpha-D-Glucose => alpha-D-Glucose 6-phosphate. ATP + alpha-D-Glucose <=> ADP + alpha-D-Glucose 6-phosphate (R01786, EC 2.7.1.2). Catalysed by glucokinase: FRZ59_12785.
2) alpha-D-Glucose 6-phosphate <=> D-Fructose 6-phosphate (R13199, EC 5.3.1.9). Catalysed by glucose/mannose-6-phosphate isomerase: FRZ59_07000.
3) D-Fructose 6-phosphate => D-Fructose 1,6-bisphosphate. ATP + D-Fructose 6-phosphate <=> ADP + D-Fructose 1,6-bisphosphate (R00756, EC 2.7.1.11). Catalysed by 6-phosphofructokinase 1: pfkA (FRZ59_00335), pfkA (FRZ59_06695).
4) D-Fructose 1,6-bisphosphate <=> Glycerone phosphate + D-Glyceraldehyde 3-phosphate (R01068, EC 4.1.2.13). Catalysed by fructose-bisphosphate aldolase, class II: fbaA (FRZ59_13140); fructose-bisphosphate aldolase, class I: FRZ59_13150.
5) Glycerone phosphate <=> D-Glyceraldehyde 3-phosphate. D-Glyceraldehyde 3-phosphate <=> Glycerone phosphate (R01015, EC 5.3.1.1). Catalysed by triosephosphate isomerase (TIM): FRZ59_10375.
6) D-Glyceraldehyde 3-phosphate <=> 3-Phospho-D-glyceroyl phosphate. D-Glyceraldehyde 3-phosphate + Orthophosphate + NAD+ <=> 3-Phospho-D-glyceroyl phosphate + NADH + H+ (R01061, EC 1.2.1.12). Catalysed by glyceraldehyde 3-phosphate dehydrogenase (phosphorylating): gap (FRZ59_00340), gap (FRZ59_11070).
7) 3-Phospho-D-glyceroyl phosphate <=> 3-Phospho-D-glycerate. ATP + 3-Phospho-D-glycerate <=> ADP + 3-Phospho-D-glyceroyl phosphate (R01512, EC 2.7.2.3). Catalysed by phosphoglycerate kinase: FRZ59_11075.
8) 3-Phospho-D-glycerate <=> 2-Phospho-D-glycerate. 2-Phospho-D-glycerate <=> 3-Phospho-D-glycerate (R01518, EC 5.4.2.12). Catalysed by 2,3-bisphosphoglycerate-independent phosphoglycerate mutase: FRZ59_13675.
9) 2-Phospho-D-glycerate <=> Phosphoenolpyruvate. 2-Phospho-D-glycerate <=> Phosphoenolpyruvate + H2O (R00658, EC 4.2.1.11). Catalysed by enolase 1/2/3: FRZ59_17445.
10) Phosphoenolpyruvate => Pyruvate. ATP + Pyruvate <=> ADP + Phosphoenolpyruvate (R00200, EC 2.7.1.40). Catalysed by pyruvate kinase: pyk (FRZ59_06585).

Citrate cycle (TCA cycle, Krebs cycle) (module M00009, complete in this genome)
1) Acetyl-CoA + Oxaloacetate <=> Citrate. Citrate + CoA <=> Acetyl-CoA + H2O + Oxaloacetate (R00351, EC 2.3.3.1). Catalysed by citrate synthase: FRZ59_14045.
2) Citrate => Isocitrate. Citrate <=> cis-Aconitate + H2O (R01325, EC 4.2.1.3). Catalysed by aconitate hydratase: FRZ59_09960, FRZ59_16410. Then: Isocitrate <=> cis-Aconitate + H2O (R01900, EC 4.2.1.3). Catalysed by aconitate hydratase: FRZ59_09960, FRZ59_16410. Alternatively: Citrate <=> Isocitrate (R01324, EC 4.2.1.3). Catalysed by aconitate hydratase: FRZ59_09960, FRZ59_16410.
3) Isocitrate => 2-Oxoglutarate. Isocitrate + NADP+ <=> Oxalosuccinate + NADPH + H+ (R01899, EC 1.1.1.42). Catalysed by isocitrate dehydrogenase: FRZ59_17415. Then: Oxalosuccinate <=> 2-Oxoglutarate + CO2 (R00268, EC 1.1.1.42). Catalysed by isocitrate dehydrogenase: FRZ59_17415. Alternatively: Isocitrate + NADP+ <=> 2-Oxoglutarate + CO2 + NADPH + H+ (R00267, EC 1.1.1.42). Catalysed by isocitrate dehydrogenase: FRZ59_17415.
4) 2-Oxoglutarate + Enzyme N6-(lipoyl)lysine => [Dihydrolipoyllysine-residue succinyltransferase] S-succinyldihydrolipoyllysine. 2-Oxoglutarate + Thiamin diphosphate <=> 3-Carboxy-1-hydroxypropyl-ThPP + CO2 (R00621, EC 1.2.4.2). Catalysed by 2-oxoglutarate dehydrogenase E1 component: FRZ59_07925. Then: 3-Carboxy-1-hydroxypropyl-ThPP + Enzyme N6-(lipoyl)lysine <=> [Dihydrolipoyllysine-residue succinyltransferase] S-succinyldihydrolipoyllysine + Thiamin diphosphate (R03316, EC 1.2.4.2). Catalysed by 2-oxoglutarate dehydrogenase E1 component: FRZ59_07925. Alternatively: 2-Oxoglutarate + Enzyme N6-(lipoyl)lysine <=> [Dihydrolipoyllysine-residue succinyltransferase] S-succinyldihydrolipoyllysine + CO2 (R01700, EC 1.2.4.2). Catalysed by 2-oxoglutarate dehydrogenase E1 component: FRZ59_07925.
5) [Dihydrolipoyllysine-residue succinyltransferase] S-succinyldihydrolipoyllysine => Succinyl-CoA + Enzyme N6-(dihydrolipoyl)lysine. Succinyl-CoA + Enzyme N6-(dihydrolipoyl)lysine <=> CoA + [Dihydrolipoyllysine-residue succinyltransferase] S-succinyldihydrolipoyllysine (R02570, EC 2.3.1.61). Catalysed by 2-oxoglutarate dehydrogenase E2 component (dihydrolipoamide succinyltransferase): odhB (FRZ59_07930), FRZ59_15960.
6) Enzyme N6-(dihydrolipoyl)lysine => Enzyme N6-(lipoyl)lysine. Enzyme N6-(dihydrolipoyl)lysine + NAD+ <=> Enzyme N6-(lipoyl)lysine + NADH + H+ (R07618, EC 1.8.1.4). Catalysed by dihydrolipoyl dehydrogenase: lpdA (FRZ59_08050), lpdA (FRZ59_14380).
7) Succinyl-CoA <=> Succinate. ATP + Succinate + CoA <=> ADP + Orthophosphate + Succinyl-CoA (R00405, EC 6.2.1.5). Catalysed by succinyl-CoA synthetase alpha subunit: sucD (FRZ59_17510); succinyl-CoA synthetase beta subunit: sucC (FRZ59_13300).
8) Succinate <=> Fumarate. Quinone + Succinate <=> Hydroquinone + Fumarate (R02164, EC 1.3.5.1). Catalysed by succinate dehydrogenase flavoprotein subunit: FRZ59_03545; succinate dehydrogenase iron-sulfur subunit: FRZ59_03540; succinate dehydrogenase cytochrome b subunit: FRZ59_03550.
9) Fumarate <=> (S)-Malate. (S)-Malate <=> Fumarate + H2O (R01082, EC 4.2.1.2). Catalysed by fumarate hydratase, class II: fumC (FRZ59_05135).
10) (S)-Malate <=> Oxaloacetate. (S)-Malate + NAD+ <=> Oxaloacetate + NADH + H+ (R00342, EC 1.1.1.37). Catalysed by malate dehydrogenase: mdh (FRZ59_08380).

Pentose phosphate pathway, non-oxidative phase, fructose-6P => ribose-5P (module M00007, complete in this genome)
1) D-Fructose 6-phosphate + D-Glyceraldehyde 3-phosphate <=> D-Erythrose 4-phosphate + D-Xylulose 5-phosphate (R01067, EC 2.2.1.1). Catalysed by transketolase: FRZ59_00705, FRZ59_00710.
2) D-Erythrose 4-phosphate + D-Fructose 6-phosphate <=> Sedoheptulose 7-phosphate + D-Glyceraldehyde 3-phosphate. Sedoheptulose 7-phosphate + D-Glyceraldehyde 3-phosphate <=> D-Erythrose 4-phosphate + D-Fructose 6-phosphate (R08575, EC 2.2.1.2). Catalysed by transaldolase: fsa (FRZ59_16000).
3) Sedoheptulose 7-phosphate + D-Glyceraldehyde 3-phosphate <=> D-Ribose 5-phosphate + D-Xylulose 5-phosphate (R01641, EC 2.2.1.1). Catalysed by transketolase: FRZ59_00705, FRZ59_00710.
4) D-Xylulose 5-phosphate <=> D-Ribulose 5-phosphate. D-Ribulose 5-phosphate <=> D-Xylulose 5-phosphate (R01529, EC 5.1.3.1). Catalysed by ribulose-phosphate 3-epimerase: FRZ59_14930.
5) D-Ribulose 5-phosphate <=> D-Ribose 5-phosphate. D-Ribose 5-phosphate <=> D-Ribulose 5-phosphate (R01056, EC 5.3.1.6). Catalysed by ribose 5-phosphate isomerase B: rpiB (FRZ59_07365).

Glycine cleavage system (module M00621, complete in this genome)
1) Glycine + Lipoylprotein <=> [Protein]-S8-aminomethyldihydrolipoyllysine + CO2 (R03425, EC 1.4.4.2). Catalysed by glycine cleavage system P protein (glycine dehydrogenase): gcvP (FRZ59_00095).
2) [Protein]-S8-aminomethyldihydrolipoyllysine + Tetrahydrofolate <=> Dihydrolipoylprotein + 5,10-Methylenetetrahydrofolate + Ammonia (R04125, EC 2.1.2.10). Catalysed by glycine cleavage system T protein (aminomethyltransferase): gcvT (FRZ59_07620).
3) Dihydrolipoylprotein => Lipoylprotein. Dihydrolipoylprotein + NAD+ <=> Lipoylprotein + NADH + H+ (R03815, EC 1.8.1.4). Catalysed by dihydrolipoyl dehydrogenase: lpdA.
4) From the substrate of step 2: Glycine + Tetrahydrofolate => Ammonia + 5,10-Methylenetetrahydrofolate. Glycine + Tetrahydrofolate + NAD+ <=> 5,10-Methylenetetrahydrofolate + Ammonia + CO2 + NADH + H+ (R01221, EC 1.4.1.27). Catalysed by glycine cleavage system P protein (glycine dehydrogenase): gcvP; dihydrolipoyl dehydrogenase: lpdA; glycine cleavage system T protein (aminomethyltransferase): gcvT; glycine cleavage system H protein: gcvH (FRZ59_00740).

Reductive pentose phosphate cycle (Calvin cycle) (module M00165, partly present)
1) CO2 + D-Ribulose 1,5-bisphosphate => 3-Phospho-D-glycerate. Reaction R00024. No gene is listed for this step.
2) 3-Phospho-D-glycerate <=> 3-Phospho-D-glyceroyl phosphate. Reaction R01512 (FRZ59_11075), as in step 7 of module M00001.
3) 3-Phospho-D-glyceroyl phosphate <=> D-Glyceraldehyde 3-phosphate. Reaction R01061 (gap), as in step 6 of module M00001.
4) D-Glyceraldehyde 3-phosphate <=> Glycerone phosphate. Reaction R01015 (FRZ59_10375), as in step 5 of module M00001.
5) D-Glyceraldehyde 3-phosphate + Glycerone phosphate <=> D-Fructose 1,6-bisphosphate. Reaction R01068 (fbaA, FRZ59_13150), as in step 4 of module M00001.
6) D-Fructose 1,6-bisphosphate => D-Fructose 6-phosphate. D-Fructose 1,6-bisphosphate + H2O <=> D-Fructose 6-phosphate + Orthophosphate (R00762, EC 3.1.3.11). Catalysed by fructose-1,6-bisphosphatase I: FRZ59_15815.
7) D-Fructose 6-phosphate + D-Glyceraldehyde 3-phosphate <=> D-Erythrose 4-phosphate + D-Xylulose 5-phosphate. Reaction R01067 (FRZ59_00705, FRZ59_00710), as in step 1 of module M00007.
8) D-Erythrose 4-phosphate + Glycerone phosphate => Sedoheptulose 1,7-bisphosphate. Sedoheptulose 1,7-bisphosphate <=> Glycerone phosphate + D-Erythrose 4-phosphate (R01829, EC 4.1.2.13). Catalysed by fructose-bisphosphate aldolase, class II: fbaA; fructose-bisphosphate aldolase, class I: FRZ59_13150.
9) From the product of step 7: D-Erythrose 4-phosphate + D-Fructose 6-phosphate <=> Sedoheptulose 7-phosphate + D-Glyceraldehyde 3-phosphate. Reaction R08575 (fsa), as in step 2 of module M00007.
10) From the product of step 8: Sedoheptulose 1,7-bisphosphate => Sedoheptulose 7-phosphate. Reaction R01845. No gene is listed for this step.
11) Sedoheptulose 7-phosphate + D-Glyceraldehyde 3-phosphate <=> D-Ribose 5-phosphate + D-Xylulose 5-phosphate. Reaction R01641 (FRZ59_00705, FRZ59_00710), as in step 3 of module M00007.
12) D-Ribose 5-phosphate <=> D-Ribulose 5-phosphate. Reaction R01056 (rpiB), as in step 5 of module M00007.
13) From the product of step 11: D-Xylulose 5-phosphate <=> D-Ribulose 5-phosphate. Reaction R01529 (FRZ59_14930), as in step 4 of module M00007.
14) D-Ribulose 5-phosphate => D-Ribulose 1,5-bisphosphate. Reaction R01523. No gene is listed for this step.

Formaldehyde assimilation, serine pathway (module M00346, partly present)
1) Glycine => L-Serine. 5,10-Methylenetetrahydrofolate + Glycine + H2O <=> Tetrahydrofolate + L-Serine (R00945, EC 2.1.2.1). Catalysed by glycine hydroxymethyltransferase: FRZ59_08145.
2) L-Serine => Hydroxypyruvate. Reaction R00588. No gene is listed for this step.
3) Hydroxypyruvate => D-Glycerate. D-Glycerate + NAD+ <=> Hydroxypyruvate + NADH + H+ (R01388, EC 1.1.1.29). Catalysed by glycerate dehydrogenase: FRZ59_17485.
4) D-Glycerate => 2-Phospho-D-glycerate. D-Glycerate + ATP <=> 2-Phospho-D-glycerate + ADP (R08572, EC 2.7.1.165). Catalysed by glycerate 2-kinase: FRZ59_05355.
5) 2-Phospho-D-glycerate <=> Phosphoenolpyruvate. Reaction R00658 (FRZ59_17445), as in step 9 of module M00001.
6) Phosphoenolpyruvate => Oxaloacetate. Orthophosphate + Oxaloacetate <=> H2O + Phosphoenolpyruvate + CO2 (R00345, EC 4.1.1.31). Catalysed by phosphoenolpyruvate carboxylase: FRZ59_16050.
7) Oxaloacetate <=> (S)-Malate. Reaction R00342 (mdh), as in step 10 of module M00009.
8) (S)-Malate => L-Malyl-CoA. Reaction R01256. No gene is listed for this step.
9) L-Malyl-CoA <=> Glyoxylate. Reaction R00473. No gene is listed for this step.
10) Glyoxylate => Glycine. Reaction R00588. No gene is listed for this step.

Semi-phosphorylative Entner-Doudoroff pathway, gluconate => glycerate-3P (module M00308, partly present)
1) D-Gluconic acid => 2-Dehydro-3-deoxy-D-gluconate. Reaction R01538. No gene is listed for this step.
2) 2-Dehydro-3-deoxy-D-gluconate => 2-Dehydro-3-deoxy-6-phospho-D-gluconate. ATP + 2-Dehydro-3-deoxy-D-gluconate <=> ADP + 2-Dehydro-3-deoxy-6-phospho-D-gluconate (R01541, EC 2.7.1.45). Catalysed by 2-dehydro-3-deoxygluconokinase: FRZ59_07805.
3) 2-Dehydro-3-deoxy-6-phospho-D-gluconate <=> D-Glyceraldehyde 3-phosphate + Pyruvate (R05605, EC 4.1.2.14). Catalysed by 2-dehydro-3-deoxyphosphogluconate aldolase / (4S)-4-hydroxy-2-oxoglutarate aldolase: FRZ59_07800.
4) D-Glyceraldehyde 3-phosphate <=> 3-Phospho-D-glyceroyl phosphate. Reaction R01061 (gap), as in step 6 of module M00001.
5) 3-Phospho-D-glyceroyl phosphate <=> 3-Phospho-D-glycerate. Reaction R01512 (FRZ59_11075), as in step 7 of module M00001.

Propanoyl-CoA metabolism, propanoyl-CoA => succinyl-CoA (module M00741, partly present)
1) Propanoyl-CoA => (S)-Methylmalonyl-CoA. ATP + Propanoyl-CoA + HCO3- <=> ADP + Orthophosphate + (S)-Methylmalonyl-CoA (R01859, EC 6.4.1.3). Catalysed by propionyl-CoA carboxylase beta subunit: FRZ59_09855.
2) (S)-Methylmalonyl-CoA => (R)-Methylmalonyl-CoA. (R)-Methylmalonyl-CoA <=> (S)-Methylmalonyl-CoA (R02765, EC 5.1.99.1). Catalysed by methylmalonyl-CoA/ethylmalonyl-CoA epimerase: mce (FRZ59_10355).
3) (R)-Methylmalonyl-CoA <=> Succinyl-CoA (R00833, EC 5.4.99.2). Catalysed by methylmalonyl-CoA mutase, N-terminal domain: FRZ59_18175; methylmalonyl-CoA mutase, C-terminal domain: FRZ59_05220.

Serine biosynthesis, glycerate-3P => serine (module M00020, partly present)
1) 3-Phospho-D-glycerate => 3-Phosphonooxypyruvate. 3-Phospho-D-glycerate + NAD+ <=> 3-Phosphonooxypyruvate + NADH + H+ (R01513, EC 1.1.1.95). Catalysed by D-3-phosphoglycerate dehydrogenase / 2-oxoglutarate reductase: FRZ59_02510, FRZ59_07415, FRZ59_14920, FRZ59_16360.
2) 3-Phosphonooxypyruvate => O-Phospho-L-serine. O-Phospho-L-serine + 2-Oxoglutarate <=> 3-Phosphonooxypyruvate + L-Glutamate (R04173, EC 2.6.1.52). Catalysed by phosphoserine aminotransferase: serC (FRZ59_14925).
3) O-Phospho-L-serine => L-Serine. Reaction R00582. No gene is listed for this step.

Further reactions
- Acetyl-CoA => Malonyl-CoA. ATP + Acetyl-CoA + HCO3- <=> ADP + Orthophosphate + Malonyl-CoA (R00742, EC 6.4.1.2). Catalysed by acetyl-CoA carboxylase, biotin carboxylase subunit: accC (FRZ59_07375); acetyl-CoA carboxylase carboxyl transferase subunit alpha: FRZ59_09115; acetyl-CoA carboxylase carboxyl transferase subunit beta: FRZ59_13145; acetyl-CoA carboxylase biotin carboxyl carrier protein: accB (FRZ59_07380).
- Crotonoyl-CoA <=> (S)-3-Hydroxybutanoyl-CoA. (S)-3-Hydroxybutanoyl-CoA <=> Crotonoyl-CoA + H2O (R03026, EC 4.2.1.150). Catalysed by short-chain-enoyl-CoA hydratase: FRZ59_05215.
- Acetoacetyl-CoA <=> Acetyl-CoA. 2 Acetyl-CoA <=> CoA + Acetoacetyl-CoA (R00238, EC 2.3.1.9). Catalysed by acetyl-CoA C-acetyltransferase: FRZ59_12020.
- (2S)-Ethylmalonyl-CoA <=> (2R)-Ethylmalonyl-CoA (R09979, EC 5.1.99.1). Catalysed by methylmalonyl-CoA/ethylmalonyl-CoA epimerase: mce.
- Pyruvate => Oxaloacetate. ATP + Pyruvate + HCO3- <=> ADP + Orthophosphate + Oxaloacetate (R00344, EC 6.4.1.1). Catalysed by pyruvate carboxylase subunit A: accC (FRZ59_10600).
- Hydrogen peroxide => Oxygen. 2 Hydrogen peroxide <=> Oxygen + 2 H2O (R00009, EC 1.11.1.6). Catalysed by catalase: FRZ59_13585, FRZ59_16685.
- D-Glucono-1,5-lactone 6-phosphate => 6-Phospho-D-gluconate. D-Glucono-1,5-lactone 6-phosphate + H2O <=> 6-Phospho-D-gluconate (R02035, EC 3.1.1.31). Catalysed by 6-phosphogluconolactonase: FRZ59_12870.
- Coenzyme M 7-mercaptoheptanoylthreonine-phosphate heterodisulfide => Coenzyme B + Coenzyme M. Coenzyme M 7-mercaptoheptanoylthreonine-phosphate heterodisulfide + Dihydromethanophenazine <=> Coenzyme B + Coenzyme M + Methanophenazine (R04540, EC 1.8.98.1). Catalysed by heterodisulfide reductase subunit D: FRZ59_17375.
- Acetate => Acetyl-CoA. ATP + Acetate + CoA <=> AMP + Diphosphate + Acetyl-CoA (R00235, EC 6.2.1.1). Catalysed by acetyl-CoA synthetase: acs (FRZ59_09365).
- 10-Formyltetrahydrofolate => 5,10-Methenyltetrahydrofolate. 5,10-Methenyltetrahydrofolate + H2O <=> 10-Formyltetrahydrofolate + H+ (R01655, EC 3.5.4.9). Catalysed by methylenetetrahydrofolate dehydrogenase (NADP+) / methenyltetrahydrofolate cyclohydrolase: FRZ59_13545.
- 5,10-Methenyltetrahydrofolate => 5,10-Methylenetetrahydrofolate. 5,10-Methylenetetrahydrofolate + NADP+ <=> 5,10-Methenyltetrahydrofolate + NADPH (R01220, EC 1.5.1.5). Catalysed by methylenetetrahydrofolate dehydrogenase (NADP+) / methenyltetrahydrofolate cyclohydrolase: FRZ59_13545.
- 5,10-Methylenetetrahydrofolate => 5-Methyltetrahydrofolate. 5-Methyltetrahydrofolate + NAD+ <=> 5,10-Methylenetetrahydrofolate + NADH + H+ (R07168, EC 1.5.1.54). Catalysed by methylenetetrahydrofolate reductase (NADH): metF (FRZ59_07650).
- D-Ribulose 5-phosphate + Formaldehyde <=> D-arabino-Hex-3-ulose 6-phosphate (R05338, EC 4.1.2.43). Catalysed by 3-hexulose-6-phosphate synthase: FRZ59_01495.
- (S)-Malate <=> Pyruvate + CO2. (S)-Malate + NADP+ <=> Pyruvate + CO2 + NADPH + H+ (R00216, EC 1.1.1.40). Catalysed by malate dehydrogenase (oxaloacetate-decarboxylating)(NADP+): FRZ59_00780.
- L-Serine => O-Acetyl-L-serine. L-Serine + Acetyl-CoA <=> O-Acetyl-L-serine + CoA (R00586, EC 2.3.1.30). Catalysed by serine O-acetyltransferase: FRZ59_10085.
- D-Ribose 5-phosphate <=> 5-Phospho-alpha-D-ribose 1-diphosphate. ATP + D-Ribose 5-phosphate <=> AMP + 5-Phospho-alpha-D-ribose 1-diphosphate (R01049, EC 2.7.6.1). Catalysed by ribose-phosphate pyrophosphokinase: FRZ59_09130.
- 2-Oxoglutarate <=> L-Glutamate. L-Glutamate + NADP+ + H2O <=> 2-Oxoglutarate + Ammonia + NADPH + H+ (R00248, EC 1.4.1.3). Catalysed by glutamate dehydrogenase (NAD(P)+): FRZ59_11190.
- Pyruvate => Acetyl-CoA. Pyruvate + CoA + NAD+ <=> Acetyl-CoA + CO2 + NADH + H+ (R00209, EC 1.2.1.104). Catalysed by pyruvate dehydrogenase E1 component subunit alpha: pdhA (FRZ59_03690); pyruvate dehydrogenase E1 component subunit beta: FRZ59_06535; dihydrolipoyl dehydrogenase: lpdA; pyruvate dehydrogenase E2 component (dihydrolipoyllysine-residue acetyltransferase): FRZ59_03685.
- (S)-3-Hydroxybutanoyl-CoA <=> Acetoacetyl-CoA. (S)-3-Hydroxybutanoyl-CoA + NADP+ <=> Acetoacetyl-CoA + NADPH + H+ (R01976, EC 1.1.1.157). Catalysed by 3-hydroxybutyryl-CoA dehydrogenase: FRZ59_11790.
- 2-Oxoglutarate => Succinyl-CoA. 2-Oxoglutarate + CoA + NAD+ <=> Succinyl-CoA + CO2 + NADH + H+ (R08549, EC 1.2.1.105). Catalysed by 2-oxoglutarate dehydrogenase E1 component: FRZ59_07925; dihydrolipoyl dehydrogenase: lpdA; 2-oxoglutarate dehydrogenase E2 component (dihydrolipoamide succinyltransferase): odhB, FRZ59_15960.
- alpha-D-Glucose 6-phosphate <=> beta-D-Fructose 6-phosphate (R02740, EC 5.3.1.9). Catalysed by glucose/mannose-6-phosphate isomerase: FRZ59_07000.
- L-Serine => Ammonia + Pyruvate. L-Serine <=> Pyruvate + Ammonia (R00220, EC 4.3.1.19). Catalysed by threonine dehydratase: ilvA (FRZ59_12985).

Modules complete in this genome
- Citrate cycle, first carbon oxidation, oxaloacetate => 2-oxoglutarate (M00010)
- Citrate cycle, second carbon oxidation, 2-oxoglutarate => oxaloacetate (M00011)
- Glycolysis, core module involving three-carbon compounds (M00002)
- PRPP biosynthesis, ribose-5P => PRPP (M00005)
- Glycolysis (Embden-Meyerhof pathway), glucose => pyruvate (M00001)
- Pentose phosphate pathway, non-oxidative phase, fructose-6P => ribose-5P (M00007)
- Citrate cycle (TCA cycle, Krebs cycle) (M00009)
- Glycine cleavage system (M00621)
- CAM (Crassulacean acid metabolism), dark (M00168)
- Pyruvate oxidation, pyruvate => acetyl-CoA (M00307)
